Lactobacillus paralimentarius strain KACC 16343 (Tjmoutinho/Lactobacillus): Tryptophan metabolism
Organism: Companilactobacillus paralimentarius
3 reactions and 2 genes.
The model file names no subsystems; reactions are grouped by the subsystem or pathway that their identifiers have in BiGG, VMH, KEGG or MetaCyc, so a group may be only a fragment of its pathway.

1. rxn03366, EC 1.2.1.-
   H2O + NADP + 5-(2'-Formylethyl)-4,6-dihydroxypicolinate <=> NADPH + 2 H+ + 5-(2'-Carboxyethyl)-4,6-dihydroxypicolinate  (cytosol)
   Genes: 83526_._4_._peg_._2381

2. rxn03365, EC 1.2.1.-
   H2O + NAD + 5-(2'-Formylethyl)-4,6-dihydroxypicolinate <=> NADH + 2 H+ + 5-(2'-Carboxyethyl)-4,6-dihydroxypicolinate  (cytosol)
   Genes: 83526_._4_._peg_._2381

3. 2-oxoadipate dehydrogenase complex, EC 1.2.4.2, 1.8.1.4, 2.3.1.61
   NAD + CoA + H+ + 2-Oxoadipate <=> NADH + CO2 + Glutaryl-CoA  (cytosol)
   Genes: 83526_._4_._peg_._2061

Genes: 83526_._4_._peg_._2381, 83526_._4_._peg_._2061